Biosynthesis of amino acids - Streptococcus suis SS12 (serotype 1/2)
KEGG pathway suo01230
Organism: Streptococcus suis SS12 (serotype 1/2) (Prokaryotes > Bacteria > Bacilli > Streptococcus)
Derived from the reference map by orthology, which does not show that the pathway is active here.
Class: Pathway map

Valine/isoleucine biosynthesis, pyruvate => valine / 2-oxobutanoate => isoleucine (module M00019, complete in this genome):
1) Pyruvate => (S)-2-Acetolactate. (S)-2-Acetolactate + CO2 <=> 2 Pyruvate (R00226, EC 2.2.1.6). Catalysed by acetolactate synthase I/II/III large subunit: SSU12_1823; acetolactate synthase I/III small subunit: ilvH (SSU12_1822).
2) (S)-2-Acetolactate <=> 3-Hydroxy-3-methyl-2-oxobutanoic acid (R05071, EC 1.1.1.86). Catalysed by ketol-acid reductoisomerase: SSU12_1821.
3) 3-Hydroxy-3-methyl-2-oxobutanoic acid => (R)-2,3-Dihydroxy-3-methylbutanoate. (R)-2,3-Dihydroxy-3-methylbutanoate + NADP+ <=> 3-Hydroxy-3-methyl-2-oxobutanoic acid + NADPH + H+ (R04440, EC 1.1.1.86). Catalysed by ketol-acid reductoisomerase: SSU12_1821.
* Alternative to steps 2-3: (S)-2-Acetolactate => (R)-2,3-Dihydroxy-3-methylbutanoate. (R)-2,3-Dihydroxy-3-methylbutanoate + NADP+ <=> (S)-2-Acetolactate + NADPH + H+ (R04439, EC 1.1.1.86). Catalysed by ketol-acid reductoisomerase: SSU12_1821.
4) (R)-2,3-Dihydroxy-3-methylbutanoate => 3-Methyl-2-oxobutanoic acid. (R)-2,3-Dihydroxy-3-methylbutanoate <=> 3-Methyl-2-oxobutanoic acid + H2O (R04441, EC 4.2.1.9). Catalysed by dihydroxy-acid dehydratase: SSU12_1828.
5) 3-Methyl-2-oxobutanoic acid <=> L-Valine. L-Valine + 2-Oxoglutarate <=> 3-Methyl-2-oxobutanoic acid + L-Glutamate (R01214, EC 2.6.1.42). Catalysed by branched-chain amino acid aminotransferase: SSU12_0717.
6) New starting compound: 2-Oxobutanoate => (S)-2-Aceto-2-hydroxybutanoate. Pyruvate + 2-Oxobutanoate <=> (S)-2-Aceto-2-hydroxybutanoate + CO2 (R08648, EC 2.2.1.6). Catalysed by acetolactate synthase I/II/III large subunit: SSU12_1823; acetolactate synthase I/III small subunit: ilvH.
7) (S)-2-Aceto-2-hydroxybutanoate <=> (R)-3-Hydroxy-3-methyl-2-oxopentanoate (R05069, EC 1.1.1.86). Catalysed by ketol-acid reductoisomerase: SSU12_1821.
8) (R)-3-Hydroxy-3-methyl-2-oxopentanoate => (R)-2,3-Dihydroxy-3-methylpentanoate. (R)-2,3-Dihydroxy-3-methylpentanoate + NADP+ <=> (R)-3-Hydroxy-3-methyl-2-oxopentanoate + NADPH + H+ (R05068, EC 1.1.1.86). Catalysed by ketol-acid reductoisomerase: SSU12_1821.
9) (R)-2,3-Dihydroxy-3-methylpentanoate => (S)-3-Methyl-2-oxopentanoic acid. (R)-2,3-Dihydroxy-3-methylpentanoate <=> (S)-3-Methyl-2-oxopentanoic acid + H2O (R05070, EC 4.2.1.9). Catalysed by dihydroxy-acid dehydratase: SSU12_1828.
10) (S)-3-Methyl-2-oxopentanoic acid <=> L-Isoleucine. L-Isoleucine + 2-Oxoglutarate <=> (S)-3-Methyl-2-oxopentanoic acid + L-Glutamate (R02199, EC 2.6.1.42). Catalysed by branched-chain amino acid aminotransferase: SSU12_0717.

Methionine biosynthesis, aspartate => homoserine => methionine (module M00017, complete in this genome):
1) L-Aspartate => 4-Phospho-L-aspartate. ATP + L-Aspartate <=> ADP + 4-Phospho-L-aspartate (R00480, EC 2.7.2.4). Catalysed by aspartate kinase: SSU12_1748.
2) 4-Phospho-L-aspartate => L-Aspartate 4-semialdehyde. L-Aspartate 4-semialdehyde + Orthophosphate + NADP+ <=> 4-Phospho-L-aspartate + NADPH + H+ (R02291, EC 1.2.1.11). Catalysed by aspartate-semialdehyde dehydrogenase: SSU12_0668.
3) L-Aspartate 4-semialdehyde => L-Homoserine. L-Homoserine + NAD+ <=> L-Aspartate 4-semialdehyde + NADH + H+ (R01773, EC 1.1.1.3). Catalysed by homoserine dehydrogenase: hom (SSU12_0746). Alternatively: L-Homoserine + NADP+ <=> L-Aspartate 4-semialdehyde + NADPH + H+ (R01775, EC 1.1.1.3). Catalysed by homoserine dehydrogenase: hom.
4) L-Homoserine => O-Succinyl-L-homoserine. Succinyl-CoA + L-Homoserine <=> CoA + O-Succinyl-L-homoserine (R01777, EC 2.3.1.46). Catalysed by homoserine O-succinyltransferase/O-acetyltransferase: SSU12_1203.
5) O-Succinyl-L-homoserine => L-Cystathionine. O-Succinyl-L-homoserine + L-Cysteine <=> L-Cystathionine + Succinate (R03260, EC 2.5.1.48). Catalysed by cystathionine gamma-synthase: SSU12_1506.
6) From the product of step 3: L-Homoserine => O-Phospho-L-homoserine. ATP + L-Homoserine <=> ADP + O-Phospho-L-homoserine (R01771, EC 2.7.1.39). Catalysed by homoserine kinase: SSU12_0747.
7) O-Phospho-L-homoserine => L-Cystathionine. Reaction R13363. No gene is listed for this step.
8) L-Cystathionine => L-Homocysteine. L-Cystathionine + H2O <=> L-Homocysteine + Ammonia + Pyruvate (R01286, EC 4.4.1.13). Catalysed by cysteine-S-conjugate beta-lyase: SSU12_1505.
9) L-Homocysteine => L-Methionine. 5-Methyltetrahydropteroyltri-L-glutamate + L-Homocysteine <=> Tetrahydropteroyltri-L-glutamate + L-Methionine (R04405, EC 2.1.1.14). Catalysed by 5-methyltetrahydropteroyltriglutamate--homocysteine methyltransferase: SSU12_1716.

Glycolysis, core module involving three-carbon compounds (module M00002, complete in this genome):
1) Glycerone phosphate <=> D-Glyceraldehyde 3-phosphate. D-Glyceraldehyde 3-phosphate <=> Glycerone phosphate (R01015, EC 5.3.1.1). Catalysed by triosephosphate isomerase (TIM): tpiA (SSU12_0491).
2) D-Glyceraldehyde 3-phosphate <=> 3-Phospho-D-glyceroyl phosphate. D-Glyceraldehyde 3-phosphate + Orthophosphate + NAD+ <=> 3-Phospho-D-glyceroyl phosphate + NADH + H+ (R01061, EC 1.2.1.12). Catalysed by glyceraldehyde 3-phosphate dehydrogenase (phosphorylating): plr (SSU12_0153).
3) 3-Phospho-D-glyceroyl phosphate <=> 3-Phospho-D-glycerate. ATP + 3-Phospho-D-glycerate <=> ADP + 3-Phospho-D-glyceroyl phosphate (R01512, EC 2.7.2.3). Catalysed by phosphoglycerate kinase: pgk (SSU12_0154).
4) 3-Phospho-D-glycerate <=> 2-Phospho-D-glycerate. 2-Phospho-D-glycerate <=> 3-Phospho-D-glycerate (R01518, EC 5.4.2.11). Catalysed by 2,3-bisphosphoglycerate-dependent phosphoglycerate mutase: gpmA (SSU12_1587).
5) 2-Phospho-D-glycerate <=> Phosphoenolpyruvate. 2-Phospho-D-glycerate <=> Phosphoenolpyruvate + H2O (R00658, EC 4.2.1.11). Catalysed by enolase 1/2/3: eno (SSU12_1387).
6) Phosphoenolpyruvate => Pyruvate. ATP + Pyruvate <=> ADP + Phosphoenolpyruvate (R00200, EC 2.7.1.40). Catalysed by pyruvate kinase: SSU12_0503.

Pentose phosphate pathway, non-oxidative phase, fructose-6P => ribose-5P (module M00007, complete in this genome):
1) D-Fructose 6-phosphate + D-Glyceraldehyde 3-phosphate <=> D-Erythrose 4-phosphate + D-Xylulose 5-phosphate (R01067, EC 2.2.1.1). Catalysed by transketolase: SSU12_0185, SSU12_0186, SSU12_1988.
2) D-Erythrose 4-phosphate + D-Fructose 6-phosphate <=> Sedoheptulose 7-phosphate + D-Glyceraldehyde 3-phosphate. Sedoheptulose 7-phosphate + D-Glyceraldehyde 3-phosphate <=> D-Erythrose 4-phosphate + D-Fructose 6-phosphate (R08575, EC 2.2.1.2). Catalysed by transaldolase: SSU12_0665.
3) Sedoheptulose 7-phosphate + D-Glyceraldehyde 3-phosphate <=> D-Ribose 5-phosphate + D-Xylulose 5-phosphate (R01641, EC 2.2.1.1). Catalysed by transketolase: SSU12_0185, SSU12_0186, SSU12_1988.
4) D-Xylulose 5-phosphate <=> D-Ribulose 5-phosphate. D-Ribulose 5-phosphate <=> D-Xylulose 5-phosphate (R01529, EC 5.1.3.1). Catalysed by ribulose-phosphate 3-epimerase: SSU12_1931.
5) D-Ribulose 5-phosphate <=> D-Ribose 5-phosphate. D-Ribose 5-phosphate <=> D-Ribulose 5-phosphate (R01056, EC 5.3.1.6). Catalysed by ribose 5-phosphate isomerase A: SSU12_1337.

Serine biosynthesis, glycerate-3P => serine (module M00020, complete in this genome):
1) 3-Phospho-D-glycerate <=> 3-Phosphonooxypyruvate. 3-Phospho-D-glycerate + NAD+ <=> 3-Phosphonooxypyruvate + NADH + H+ (R01513, EC 1.1.1.95). Catalysed by D-3-phosphoglycerate dehydrogenase / 2-oxoglutarate reductase: SSU12_0622.
2) 3-Phosphonooxypyruvate <=> O-Phospho-L-serine. O-Phospho-L-serine + 2-Oxoglutarate <=> 3-Phosphonooxypyruvate + L-Glutamate (R04173, EC 2.6.1.52). Catalysed by phosphoserine aminotransferase: SSU12_0620.
3) O-Phospho-L-serine => L-Serine. O-Phospho-L-serine + H2O <=> L-Serine + Orthophosphate (R00582, EC 3.1.3.3). Catalysed by phosphoserine phosphatase: SSU12_1394.

Citrate cycle, first carbon oxidation, oxaloacetate => 2-oxoglutarate (module M00010, complete in this genome):
1) Oxaloacetate + Acetyl-CoA => Citrate. Citrate + CoA <=> Acetyl-CoA + H2O + Oxaloacetate (R00351, EC 2.3.3.1, 2.3.3.5). Catalysed by citrate synthase: SSU12_1107.
2) Citrate => Isocitrate. Citrate <=> cis-Aconitate + H2O (R01325, EC 4.2.1.3). Catalysed by aconitate hydratase: SSU12_1108. Then: Isocitrate <=> cis-Aconitate + H2O (R01900, EC 4.2.1.3). Catalysed by aconitate hydratase: SSU12_1108. Alternatively: Citrate <=> Isocitrate (R01324, EC 4.2.1.3). Catalysed by aconitate hydratase: SSU12_1108.
3) Isocitrate => 2-Oxoglutarate. Isocitrate + NADP+ <=> Oxalosuccinate + NADPH + H+ (R01899, EC 1.1.1.42). Catalysed by isocitrate dehydrogenase: SSU12_1106. Then: Oxalosuccinate <=> 2-Oxoglutarate + CO2 (R00268, EC 1.1.1.42). Catalysed by isocitrate dehydrogenase: SSU12_1106. Alternatively: Isocitrate + NADP+ <=> 2-Oxoglutarate + CO2 + NADPH + H+ (R00267, EC 1.1.1.42). Catalysed by isocitrate dehydrogenase: SSU12_1106.

Proline biosynthesis, glutamate => proline (module M00015, complete in this genome):
1) L-Glutamate => L-Glutamyl 5-phosphate. ATP + L-Glutamate <=> ADP + L-Glutamyl 5-phosphate (R00239, EC 2.7.2.11). Catalysed by glutamate 5-kinase: SSU12_0515.
2) L-Glutamyl 5-phosphate => L-Glutamate 5-semialdehyde. L-Glutamate 5-semialdehyde + Orthophosphate + NADP+ <=> L-Glutamyl 5-phosphate + NADPH + H+ (R03313, EC 1.2.1.41). Catalysed by glutamate-5-semialdehyde dehydrogenase: proA (SSU12_0516).
3) L-Glutamate 5-semialdehyde => (S)-1-Pyrroline-5-carboxylate. L-Glutamate 5-semialdehyde <=> (S)-1-Pyrroline-5-carboxylate + H2O (R03314). Non-enzymatic.
4) (S)-1-Pyrroline-5-carboxylate => L-Proline. L-Proline + NADP+ <=> (S)-1-Pyrroline-5-carboxylate + NADPH + H+ (R01251, EC 1.5.1.2). Catalysed by pyrroline-5-carboxylate reductase: SSU12_0517.

Arginine biosynthesis, ornithine => arginine (module M00844, complete in this genome):
1) Carbamoyl phosphate + L-Ornithine => L-Citrulline. Carbamoyl phosphate + L-Ornithine <=> Orthophosphate + L-Citrulline (R01398, EC 2.1.3.3). Catalysed by ornithine carbamoyltransferase: SSU12_0582.
2) L-Citrulline + L-Aspartate => N-(L-Arginino)succinate. ATP + L-Citrulline + L-Aspartate <=> AMP + Diphosphate + N-(L-Arginino)succinate (R01954, EC 6.3.4.5). Catalysed by argininosuccinate synthase: SSU12_1957.
3) N-(L-Arginino)succinate => L-Arginine + Fumarate. N-(L-Arginino)succinate <=> Fumarate + L-Arginine (R01086, EC 4.3.2.1). Catalysed by argininosuccinate lyase: SSU12_1956.

Cysteine biosynthesis, serine => cysteine (module M00021, complete in this genome):
1) L-Serine => O-Acetyl-L-serine. L-Serine + Acetyl-CoA <=> O-Acetyl-L-serine + CoA (R00586, EC 2.3.1.30). Catalysed by serine O-acetyltransferase: SSU12_1862.
2) O-Acetyl-L-serine + Hydrogen sulfide => L-Cysteine. O-Acetyl-L-serine + Hydrogen sulfide <=> L-Cysteine + Acetate (R00897, EC 2.5.1.47). Catalysed by cysteine synthase: cysM (SSU12_0399).

Lysine biosynthesis, acetyl-DAP pathway, aspartate => lysine (module M00525, partly present):
1) L-Aspartate => 4-Phospho-L-aspartate. Reaction R00480 (SSU12_1748), as in step 1 of module M00017.
2) 4-Phospho-L-aspartate => L-Aspartate 4-semialdehyde. Reaction R02291 (SSU12_0668), as in step 2 of module M00017.
3) L-Aspartate 4-semialdehyde => (2S,4S)-4-Hydroxy-2,3,4,5-tetrahydrodipicolinate. L-Aspartate 4-semialdehyde + Pyruvate <=> (2S,4S)-4-Hydroxy-2,3,4,5-tetrahydrodipicolinate + H2O (R10147, EC 4.3.3.7). Catalysed by 4-hydroxy-tetrahydrodipicolinate synthase: SSU12_0669.
4) (2S,4S)-4-Hydroxy-2,3,4,5-tetrahydrodipicolinate => 2,3,4,5-Tetrahydrodipicolinate. 2,3,4,5-Tetrahydrodipicolinate + NAD+ + H2O <=> (2S,4S)-4-Hydroxy-2,3,4,5-tetrahydrodipicolinate + NADH + H+ (R04198, EC 1.17.1.8). Catalysed by 4-hydroxy-tetrahydrodipicolinate reductase: SSU12_0770. Alternatively: 2,3,4,5-Tetrahydrodipicolinate + NADP+ + H2O <=> (2S,4S)-4-Hydroxy-2,3,4,5-tetrahydrodipicolinate + NADPH + H+ (R04199, EC 1.17.1.8). Catalysed by 4-hydroxy-tetrahydrodipicolinate reductase: SSU12_0770.
5) 2,3,4,5-Tetrahydrodipicolinate => N-Acetyl-L-2-amino-6-oxopimelate. Reaction R04364. No gene is listed for this step.
6) N-Acetyl-L-2-amino-6-oxopimelate => N6-Acetyl-LL-2,6-diaminoheptanedioate. N6-Acetyl-LL-2,6-diaminoheptanedioate + 2-Oxoglutarate <=> N-Acetyl-L-2-amino-6-oxopimelate + L-Glutamate (R04467, EC 2.6.1.-). Catalysed by aminotransferase: SSU12_0023.
7) N6-Acetyl-LL-2,6-diaminoheptanedioate => LL-2,6-Diaminoheptanedioate. N6-Acetyl-LL-2,6-diaminoheptanedioate + H2O <=> Acetate + LL-2,6-Diaminoheptanedioate (R02733, EC 3.5.1.47). Catalysed by N-acetyldiaminopimelate deacetylase: SSU12_1980.
8) LL-2,6-Diaminoheptanedioate => meso-2,6-Diaminoheptanedioate. Reaction R02735. No gene is listed for this step.
9) meso-2,6-Diaminoheptanedioate => L-Lysine. meso-2,6-Diaminoheptanedioate <=> L-Lysine + CO2 (R00451, EC 4.1.1.20). Catalysed by diaminopimelate decarboxylase: SSU12_1655.

Lysine biosynthesis, succinyl-DAP pathway, aspartate => lysine (module M00016, partly present):
1) L-Aspartate => 4-Phospho-L-aspartate. Reaction R00480 (SSU12_1748), as in step 1 of module M00017.
2) 4-Phospho-L-aspartate => L-Aspartate 4-semialdehyde. Reaction R02291 (SSU12_0668), as in step 2 of module M00017.
3) L-Aspartate 4-semialdehyde => (2S,4S)-4-Hydroxy-2,3,4,5-tetrahydrodipicolinate. Reaction R10147 (SSU12_0669), as in step 3 of module M00525.
4) (2S,4S)-4-Hydroxy-2,3,4,5-tetrahydrodipicolinate => 2,3,4,5-Tetrahydrodipicolinate. Reaction R04198 (SSU12_0770), as in step 4 of module M00525. Alternatively: Reaction R04199 (SSU12_0770), as in step 4 of module M00525.
5) 2,3,4,5-Tetrahydrodipicolinate => N-Succinyl-2-L-amino-6-oxoheptanedioate. Succinyl-CoA + 2,3,4,5-Tetrahydrodipicolinate + H2O <=> CoA + N-Succinyl-2-L-amino-6-oxoheptanedioate (R04365, EC 2.3.1.117). Catalysed by 2,3,4,5-tetrahydropyridine-2,6-dicarboxylate N-succinyltransferase: SSU12_1981.
6) N-Succinyl-2-L-amino-6-oxoheptanedioate => N-Succinyl-LL-2,6-diaminoheptanedioate. Reaction R04475. No gene is listed for this step.
7) N-Succinyl-LL-2,6-diaminoheptanedioate => LL-2,6-Diaminoheptanedioate. N-Succinyl-LL-2,6-diaminoheptanedioate + H2O <=> Succinate + LL-2,6-Diaminoheptanedioate (R02734, EC 3.5.1.18). Catalysed by succinyl-diaminopimelate desuccinylase: SSU12_0585, SSU12_1713.
8) LL-2,6-Diaminoheptanedioate => meso-2,6-Diaminoheptanedioate. Reaction R02735. No gene is listed for this step.
9) meso-2,6-Diaminoheptanedioate => L-Lysine. Reaction R00451 (SSU12_1655), as in step 9 of module M00525.

Shikimate pathway, phosphoenolpyruvate + erythrose-4P => chorismate (module M00022, partly present):
1) Phosphoenolpyruvate + D-Erythrose 4-phosphate => 2-Dehydro-3-deoxy-D-arabino-heptonate 7-phosphate. Phosphoenolpyruvate + D-Erythrose 4-phosphate + H2O <=> 2-Dehydro-3-deoxy-D-arabino-heptonate 7-phosphate + Orthophosphate (R01826, EC 2.5.1.54). Catalysed by 3-deoxy-7-phosphoheptulonate synthase: SSU12_1150, SSU12_1151.
2) 2-Dehydro-3-deoxy-D-arabino-heptonate 7-phosphate => 3-Dehydroquinate. 2-Dehydro-3-deoxy-D-arabino-heptonate 7-phosphate <=> 3-Dehydroquinate + Orthophosphate (R03083, EC 4.2.3.4). Catalysed by 3-dehydroquinate synthase: aroB (SSU12_1153).
3) 3-Dehydroquinate => 3-Dehydroshikimate. 3-Dehydroquinate <=> 3-Dehydroshikimate + H2O (R03084, EC 4.2.1.10). Catalysed by 3-dehydroquinate dehydratase I: aroD (SSU12_1164).
4) 3-Dehydroshikimate => Shikimate. Reaction R02413. No gene is listed for this step.
5) Shikimate => Shikimate 3-phosphate. ATP + Shikimate <=> ADP + Shikimate 3-phosphate (R02412, EC 2.7.1.71). Catalysed by shikimate kinase: aroK (SSU12_0559).
6) Shikimate 3-phosphate => 5-O-(1-Carboxyvinyl)-3-phosphoshikimate. Phosphoenolpyruvate + Shikimate 3-phosphate <=> Orthophosphate + 5-O-(1-Carboxyvinyl)-3-phosphoshikimate (R03460, EC 2.5.1.19). Catalysed by 3-phosphoshikimate 1-carboxyvinyltransferase: aroA (SSU12_0558).
7) 5-O-(1-Carboxyvinyl)-3-phosphoshikimate => Chorismate. 5-O-(1-Carboxyvinyl)-3-phosphoshikimate <=> Chorismate + Orthophosphate (R01714, EC 4.2.3.5). Catalysed by chorismate synthase: SSU12_1163.

Phenylalanine biosynthesis, chorismate => phenylpyruvate => phenylalanine (module M00024, partly present):
1) Chorismate <=> Prephenate (R01715, EC 5.4.99.5). Catalysed by chorismate mutase: SSU12_1422.
2) Prephenate => Phenylpyruvate. Prephenate <=> Phenylpyruvate + H2O + CO2 (R01373, EC 4.2.1.51). Catalysed by prephenate dehydratase: SSU12_0560.
3) Phenylpyruvate => L-Phenylalanine. L-Phenylalanine + 2-Oxoglutarate <=> Phenylpyruvate + L-Glutamate (R00694, EC 2.6.1.9). Catalysed by histidinol-phosphate aminotransferase: SSU12_0764.

Tyrosine biosynthesis, chorismate => HPP => tyrosine (module M00025, partly present):
1) Chorismate => Prephenate. Reaction R01715 (SSU12_1422), as in step 1 of module M00024.
2) Prephenate => 3-(4-Hydroxyphenyl)pyruvate. Prephenate + NAD+ <=> 3-(4-Hydroxyphenyl)pyruvate + CO2 + NADH + H+ (R01728, EC 1.3.1.12). Catalysed by prephenate dehydrogenase: SSU12_1162.
3) 3-(4-Hydroxyphenyl)pyruvate => L-Tyrosine. L-Tyrosine + 2-Oxoglutarate <=> 3-(4-Hydroxyphenyl)pyruvate + L-Glutamate (R00734, EC 2.6.1.9). Catalysed by histidinol-phosphate aminotransferase: SSU12_0764.

Isoleucine biosynthesis, pyruvate => 2-oxobutanoate (module M00535, partly present):
1) Pyruvate => (R)-2-Methylmalate. Reaction R07399. No gene is listed for this step.
2) (R)-2-Methylmalate => 2-Methylmaleate. (R)-2-Methylmalate <=> 2-Methylmaleate + H2O (R03896, EC 4.2.1.35). Catalysed by 3-isopropylmalate/(R)-2-methylmalate dehydratase large subunit: SSU12_1883; 3-isopropylmalate/(R)-2-methylmalate dehydratase small subunit: leuD (SSU12_1882).
3) 2-Methylmaleate => D-erythro-3-Methylmalate. 2-Methylmaleate + H2O <=> D-erythro-3-Methylmalate (R03898, EC 4.2.1.35). Catalysed by 3-isopropylmalate/(R)-2-methylmalate dehydratase large subunit: SSU12_1883; 3-isopropylmalate/(R)-2-methylmalate dehydratase small subunit: leuD.
4) D-erythro-3-Methylmalate => 2-Oxobutanoate. 2-Oxobutanoate + CO2 + NADH + H+ <=> D-erythro-3-Methylmalate + NAD+ (R00994, EC 1.1.1.85). Catalysed by 3-isopropylmalate dehydrogenase: SSU12_1884.

Cysteine biosynthesis, methionine => cysteine (module M00609, partly present):
1) L-Methionine => S-Adenosyl-L-methionine. Orthophosphate + Diphosphate + S-Adenosyl-L-methionine <=> ATP + L-Methionine + H2O (R00177, EC 2.5.1.6). Catalysed by S-adenosylmethionine synthetase: SSU12_1568.
2) S-Adenosyl-L-methionine => S-Adenosyl-L-homocysteine. Reaction R10404. No gene is listed for this step.
3) S-Adenosyl-L-homocysteine => S-Ribosyl-L-homocysteine. S-Adenosyl-L-homocysteine + H2O <=> S-Ribosyl-L-homocysteine + Adenine (R00194, EC 3.2.2.9). Catalysed by adenosylhomocysteine nucleosidase: mtnN (SSU12_1526).
4) S-Ribosyl-L-homocysteine => L-Homocysteine. S-Ribosyl-L-homocysteine <=> (S)-4,5-Dihydroxypentane-2,3-dione + L-Homocysteine (R01291, EC 4.4.1.21). Catalysed by S-ribosylhomocysteine lyase: SSU12_0384.
5) L-Homocysteine => L-Cystathionine. Reaction R10305. No gene is listed for this step.
6) L-Cystathionine => L-Cysteine. Reaction R01001. No gene is listed for this step.

Formaldehyde assimilation, ribulose monophosphate pathway (module M00345, partly present):
1) D-Ribulose 5-phosphate + Formaldehyde <=> D-arabino-Hex-3-ulose 6-phosphate. Reaction R05338. No gene is listed for this step.
2) D-arabino-Hex-3-ulose 6-phosphate <=> D-Fructose 6-phosphate. Reaction R05339. No gene is listed for this step.
3) D-Fructose 6-phosphate <=> D-Fructose 1,6-bisphosphate. ATP + D-Fructose 6-phosphate <=> ADP + D-Fructose 1,6-bisphosphate (R00756, EC 2.7.1.11). Catalysed by 6-phosphofructokinase 1: SSU12_0502.
4) D-Fructose 1,6-bisphosphate <=> D-Glyceraldehyde 3-phosphate. D-Fructose 1,6-bisphosphate <=> Glycerone phosphate + D-Glyceraldehyde 3-phosphate (R01068, EC 4.1.2.13). Catalysed by fructose-bisphosphate aldolase, class II: SSU12_0318.

Further reactions:
* L-Threonine => 2-Oxobutanoate. L-Threonine <=> 2-Oxobutanoate + Ammonia (R00996, EC 4.3.1.19). Catalysed by threonine dehydratase: SSU12_1820.
* O-Phospho-L-homoserine => L-Threonine. O-Phospho-L-homoserine + H2O <=> L-Threonine + Orthophosphate (R01466, EC 4.2.3.1). Catalysed by threonine synthase: SSU12_0266.
* L-Arogenate => L-Phenylalanine. L-Arogenate <=> L-Phenylalanine + H2O + CO2 (R00691, EC 4.2.1.51). Catalysed by prephenate dehydratase: SSU12_0560.
* D-Ribose 5-phosphate => 5-Phospho-alpha-D-ribose 1-diphosphate. ATP + D-Ribose 5-phosphate <=> AMP + 5-Phospho-alpha-D-ribose 1-diphosphate (R01049, EC 2.7.6.1). Catalysed by ribose-phosphate pyrophosphokinase: SSU12_0022, SSU12_0982.
* 3-(Imidazol-4-yl)-2-oxopropyl phosphate => L-Histidinol phosphate. L-Histidinol phosphate + 2-Oxoglutarate <=> 3-(Imidazol-4-yl)-2-oxopropyl phosphate + L-Glutamate (R03243, EC 2.6.1.9). Catalysed by histidinol-phosphate aminotransferase: SSU12_0764.
* 3-Methyl-2-oxobutanoic acid => alpha-Isopropylmalate. alpha-Isopropylmalate + CoA <=> Acetyl-CoA + 3-Methyl-2-oxobutanoic acid + H2O (R01213, EC 2.3.3.13). Catalysed by 2-isopropylmalate synthase: SSU12_1885.
* alpha-Isopropylmalate => (2R,3S)-3-Isopropylmalate. (2R,3S)-3-Isopropylmalate <=> alpha-Isopropylmalate (R10170, EC 4.2.1.33). Catalysed by 3-isopropylmalate/(R)-2-methylmalate dehydratase large subunit: SSU12_1883; 3-isopropylmalate/(R)-2-methylmalate dehydratase small subunit: leuD.
* (2R,3S)-3-Isopropylmalate => 4-Methyl-2-oxopentanoate. (2R,3S)-3-Isopropylmalate + NAD+ <=> 4-Methyl-2-oxopentanoate + CO2 + NADH + H+ (R10052, EC 1.1.1.85). Catalysed by 3-isopropylmalate dehydrogenase: SSU12_1884.
* L-Aspartate => L-Asparagine. ATP + L-Aspartate + Ammonia <=> AMP + Diphosphate + L-Asparagine (R00483, EC 6.3.1.1). Catalysed by aspartate--ammonia ligase: SSU12_0429.
* L-Glutamate => L-Glutamine. ATP + L-Glutamate + Ammonia <=> ADP + Orthophosphate + L-Glutamine (R00253, EC 6.3.1.2). Catalysed by glutamine synthetase: SSU12_0157.
* L-Threonine <=> Glycine. L-Threonine <=> Glycine + Acetaldehyde (R00751, EC 4.1.2.48). Catalysed by threonine aldolase: SSU12_0720.
* Glycine <=> L-Serine. 5,10-Methylenetetrahydrofolate + Glycine + H2O <=> Tetrahydrofolate + L-Serine (R00945, EC 2.1.2.1). Catalysed by glycine hydroxymethyltransferase: glyA (SSU12_0794).
* L-Serine => Pyruvate. L-Serine <=> Pyruvate + Ammonia (R00220, EC 4.3.1.17, 4.3.1.19). Catalysed by L-serine dehydratase: sdhB (SSU12_2085), SSU12_2086; threonine dehydratase: SSU12_1820.
* 2-Oxoglutarate <=> L-Glutamate. L-Alanine + 2-Oxoglutarate <=> Pyruvate + L-Glutamate (R00258, EC 2.6.1.2). Catalysed by alanine-synthesizing transaminase: SSU12_0326.
* (S)-1-Pyrroline-5-carboxylate => L-Proline. L-Proline + NAD+ <=> (S)-1-Pyrroline-5-carboxylate + NADH + H+ (R01248, EC 1.5.1.2). Catalysed by pyrroline-5-carboxylate reductase: SSU12_0517.
* O-Phospho-L-serine => L-Cysteine. O-Phospho-L-serine + Hydrogen sulfide <=> L-Cysteine + Orthophosphate (R07274, EC 2.5.1.47). Catalysed by cysteine synthase: cysM.
* L-Leucine <=> 4-Methyl-2-oxopentanoate. L-Leucine + 2-Oxoglutarate <=> 4-Methyl-2-oxopentanoate + L-Glutamate (R01090, EC 2.6.1.42). Catalysed by branched-chain amino acid aminotransferase: SSU12_0717.

Modules complete in this genome:
* Valine/isoleucine biosynthesis, pyruvate => valine / 2-oxobutanoate => isoleucine (M00019)
* Serine biosynthesis, glycerate-3P => serine (M00020)
* Cysteine biosynthesis, serine => cysteine (M00021)
* Citrate cycle, first carbon oxidation, oxaloacetate => 2-oxoglutarate (M00010)
* Glycolysis, core module involving three-carbon compounds (M00002)
* PRPP biosynthesis, ribose-5P => PRPP (M00005)
* Pentose phosphate pathway, non-oxidative phase, fructose-6P => ribose-5P (M00007)
* Proline biosynthesis, glutamate => proline (M00015)
* Methionine biosynthesis, aspartate => homoserine => methionine (M00017)
* Threonine biosynthesis, aspartate => homoserine => threonine (M00018)
* Isoleucine biosynthesis, threonine => 2-oxobutanoate => isoleucine (M00570)
* Leucine biosynthesis, 2-oxoisovalerate => 2-oxoisocaproate (M00432)
* Arginine biosynthesis, ornithine => arginine (M00844)
